A KEGG organism pathway
Organism: Corallococcus macrosporus DSM 14697 (Prokaryotes > Bacteria > Myxococcota > Corallococcus)
Genes are placed on KEGG's reference pathway by orthology. The organism may not use every step.

[Reactions]
UDP-glucose <=> UDP-glucuronate. UDP-glucose + H2O + 2 NAD+ <=> UDP-glucuronate + 2 NADH + 2 H+ (R00286, EC 1.1.1.22). Catalysed by UDPglucose 6-dehydrogenase: MYMAC_001081, MYMAC_001767.
D-Xylulose <=> D-Xylulose 5-phosphate. ATP + D-Xylulose <=> ADP + D-Xylulose 5-phosphate (R01639, EC 2.7.1.17). Catalysed by xylulokinase: MYMAC_002833.
D-Glucose 1-phosphate => UDP-glucose. UTP + D-Glucose 1-phosphate <=> Diphosphate + UDP-glucose (R00289, EC 2.7.7.9). Catalysed by UTP--glucose-1-phosphate uridylyltransferase: MYMAC_001427.
D-Xylonolactone <=> D-Xylonate. D-Xylonolactone + H2O <=> D-Xylonate (R02427, EC 3.1.1.110). Catalysed by xylono-1,5-lactonase: MYMAC_003208.
D-Ribulose 5-phosphate <=> D-Xylulose 5-phosphate (R01529, EC 5.1.3.1). Catalysed by ribulose-phosphate 3-epimerase: MYMAC_006031.
D-Ribulose 1-phosphate <=> Glycerone phosphate + Glycolaldehyde (R12696, EC 4.1.2.17). Catalysed by L-fuculose-phosphate aldolase: MYMAC_006112.

This pathway is Pentose and glucuronate interconversions - Corallococcus macrosporus DSM 14697.
KEGG pathway mmas00040
Class: Metabolism > Carbohydrate metabolism
